One subsystem of AGORA2 Clostridium perfringens B str ATCC 3626, a genome-scale metabolic model of Clostridium perfringens B str ATCC 3626, version 2.01: 104 reactions and 9 genes.

- 10-methyl-undecanoyl-ACP + H+ + Malonyl-[acyl-carrier protein] => 12-methyl-3-oxo-tridecanoyl-ACP + acyl carrier protein + CO2 in the cytosol. 10-methyl-undecanoyl-ACPmalonyl-[acyl-carrier-protein] C-acyltransferase (decarboxylating) (EC 2.3.1.41), encoded by AC1_RS10670 and AC1_RS10685. MetaNetX MNXR47572.
- 12-methyl-3-oxo-tridecanoyl-ACP + H+ + NADPH <=> 12-methyl-3-hydroxy-tridecanoyl-ACP + NADP+ in the cytosol. 12-methyl-3-oxo-tridecanoyl-ACPNADP+ oxidoreductase (EC 1.1.1.100), encoded by AC1_RS00185 or AC1_RS10680 or AC1_RS04430. MetaNetX MNXR27700.
- 12-methyl-tridecanoyl-ACP + H+ + Malonyl-[acyl-carrier protein] => 14-methyl-3-oxo-pentadecanoyl-ACP + acyl carrier protein + CO2 in the cytosol. 12-methyl-tridecanoyl-ACPmalonyl-[acyl-carrier-protein] C-acyltransferase (decarboxylating) (EC 2.3.1.41), encoded by AC1_RS10685 and AC1_RS10670. MetaNetX MNXR47573.
- 14-methyl-3-oxo-pentadecanoyl-ACP + H+ + NADPH <=> 14-methyl-3-hydroxy-pentadecanoyl-ACP + NADP+ in the cytosol. 14-methyl-3-oxo-pentadecanoyl-ACPNADP+ oxidoreductase (EC 1.1.1.100), encoded by AC1_RS10680 or AC1_RS04430 or AC1_RS00185. MetaNetX MNXR27704.
- 2-methylpropionyl-ACP,isobutyryl-ACP + H+ + Malonyl-[acyl-carrier protein] => 4-methyl-3-oxo-pentanoyl-ACP + acyl carrier protein + CO2 in the cytosol. 2-methylpropionyl-ACPmalonyl-[acyl-carrier-protein] C-acyltransferase (decarboxylating) (EC 2.3.1.41), encoded by AC1_RS10685 and AC1_RS10670. MetaNetX MNXR47568.
- 4-methyl-3-oxo-pentanoyl-ACP + H+ + NADPH <=> 4-methyl-3-hydroxy-pentanoyl-ACP + NADP+ in the cytosol. 4-methyl-3-oxo-pentanoyl-ACPNADP+ oxidoreductase (EC 1.1.1.100), encoded by AC1_RS00185 or AC1_RS04430 or AC1_RS10680. MetaNetX MNXR27684.
- 3-methylbutanoyl-ACP,isovaleryl-ACP + H+ + Malonyl-[acyl-carrier protein] => 5-methyl-3-oxo-hexanoyl-ACP + acyl carrier protein + CO2 in the cytosol. 3-methylbutanoyl-ACPmalonyl-[acyl-carrier-protein] C-acyltransferase (decarboxylating) (EC 2.3.1.41), encoded by AC1_RS10670 and AC1_RS10685. MetaNetX MNXR47561.
- 5-methyl-3-oxo-hexanoyl-ACP + H+ + NADPH <=> 5-methyl-3-hydroxy-hexanoyl-ACP + NADP+ in the cytosol. 5-methyl-3-oxo-hexanoyl-ACPNADP+ oxidoreductase (EC 1.1.1.100), encoded by AC1_RS04430 or AC1_RS10680 or AC1_RS00185. MetaNetX MNXR27659.
- 5-methyl-3-hydroxy-hexanoyl-ACP => 5-methyl-trans-hex-2-enoyl-ACP + H2O in the cytosol. 5-methyl-3-hydroxy-hexanoyl-ACP hydro-lyase (EC 4.2.1.59), no gene assigned. MetaNetX MNXR27660.
- 5-methyl-trans-hex-2-enoyl-ACP + H+ + NADH => 5-methyl-hexanoyl-ACP + NAD+ in the cytosol. 5-methyl-trans-hex-2-enoyl-ACPNAD+ oxidoreductase (A-specific) (EC 1.3.1.9), no gene assigned. MetaNetX MNXR27713.
- 5-methyl-hexanoyl-ACP + H+ + Malonyl-[acyl-carrier protein] => 7-methyl-3-oxo-octanoyl-ACP + acyl carrier protein + CO2 in the cytosol. 5-methyl-hexanoyl-ACPmalonyl-[acyl-carrier-protein] C-acyltransferase (decarboxylating) (EC 2.3.1.41), encoded by AC1_RS10670 and AC1_RS10685. MetaNetX MNXR47562.
- 7-methyl-3-oxo-octanoyl-ACP + H+ + NADPH <=> 7-methyl-3-hydroxy-octanoyl-ACP + NADP+ in the cytosol. 7-methyl-3-oxo-octanoyl-ACPNADP+ oxidoreductase (EC 1.1.1.100), encoded by AC1_RS00185 or AC1_RS10680 or AC1_RS04430. MetaNetX MNXR27663.
- 7-methyl-3-hydroxy-octanoyl-ACP => 7-methyl-trans-oct-2-enoyl-ACP + H2O in the cytosol. 7-methyl-3-hydroxy-octanoyl-ACP hydro-lyase (EC 4.2.1.59), no gene assigned. MetaNetX MNXR27664.
- 7-methyl-trans-oct-2-enoyl-ACP + H+ + NADH => 7-methyl-octanoyl-ACP + NAD+ in the cytosol. 7-methyl-trans-oct-2-enoyl-ACPNAD+ oxidoreductase (A-specific) (EC 1.3.1.9), no gene assigned. MetaNetX MNXR27714.
- 7-methyl-octanoyl-ACP + H+ + Malonyl-[acyl-carrier protein] => 9-methyl-3-oxo-decanoyl-ACP + acyl carrier protein + CO2 in the cytosol. 7-methyl-octanoyl-ACPmalonyl-[acyl-carrier-protein] C-acyltransferase (decarboxylating) (EC 2.3.1.41), encoded by AC1_RS10670 and AC1_RS10685. MetaNetX MNXR47563.
- 9-methyl-3-oxo-decanoyl-ACP + H+ + NADPH <=> 9-methyl-3-hydroxy-decanoyl-ACP + NADP+ in the cytosol. 9-methyl-3-oxo-decanoyl-ACPNADP+ oxidoreductase (EC 1.1.1.100), encoded by AC1_RS00185 or AC1_RS04430 or AC1_RS10680. MetaNetX MNXR27667.
- 9-methyl-3-hydroxy-decanoyl-ACP => 9-methyl-trans-dec-2-enoyl-ACP + H2O in the cytosol. 9-methyl-3-hydroxy-decanoyl-ACP hydro-lyase (EC 4.2.1.59), no gene assigned. MetaNetX MNXR27668.
- 9-methyl-trans-dec-2-enoyl-ACP + H+ + NADH => 9-methyl-decanoyl-ACP + NAD+ in the cytosol. 9-methyl-trans-dec-2-enoyl-ACPNAD+ oxidoreductase (A-specific) (EC 1.3.1.9), no gene assigned. MetaNetX MNXR27715.
- 9-methyl-decanoyl-ACP + H+ + Malonyl-[acyl-carrier protein] => 11-methyl-3-oxo-dodecanoyl-ACP + acyl carrier protein + CO2 in the cytosol. 9-methyl-decanoyl-ACPmalonyl-[acyl-carrier-protein] C-acyltransferase (decarboxylating) (EC 2.3.1.41), encoded by AC1_RS10670 and AC1_RS10685. MetaNetX MNXR47564.
- 11-methyl-3-oxo-dodecanoyl-ACP + H+ + NADPH <=> 11-methyl-3-hydroxy-dodecanoyl-ACP + NADP+ in the cytosol. 11-methyl-3-oxo-dodecanoyl-ACPNADP+ oxidoreductase (EC 1.1.1.100), encoded by AC1_RS10680 or AC1_RS04430 or AC1_RS00185. MetaNetX MNXR27671.
- 11-methyl-3-hydroxy-dodecanoyl-ACP => 11-methyl-trans-dodec-2-enoyl-ACP + H2O in the cytosol. 11-methyl-3-hydroxy-dodecanoyl-ACP hydro-lyase (EC 4.2.1.59), no gene assigned. MetaNetX MNXR27672.
- 11-methyl-trans-dodec-2-enoyl-ACP + H+ + NADH => 11-methyl-dodecanoyl-ACP + NAD+ in the cytosol. 11-methyl-trans-dodec-2-enoyl-ACPNAD+ oxidoreductase (A-specific) (EC 1.3.1.9), no gene assigned. MetaNetX MNXR27716.
- 11-methyl-dodecanoyl-ACP + H+ + Malonyl-[acyl-carrier protein] => 13-methyl-3-oxo-tetra-decanoyl-ACP + acyl carrier protein + CO2 in the cytosol. 11-methyl-dodecanoyl-ACPmalonyl-[acyl-carrier-protein] C-acyltransferase (decarboxylating) (EC 2.3.1.41), encoded by AC1_RS10670 and AC1_RS10685. MetaNetX MNXR47565.
- 13-methyl-3-oxo-tetra-decanoyl-ACP + H+ + NADPH <=> 13-methyl-3-hydroxy-tetra-decanoyl-ACP + NADP+ in the cytosol. 13-methyl-3-oxo-tetra-decanoyl-ACPNADP+ oxidoreductase (EC 1.1.1.100), encoded by AC1_RS00185 or AC1_RS10680 or AC1_RS04430. MetaNetX MNXR27675.
- 13-methyl-3-hydroxy-tetra-decanoyl-ACP => 13-methyl-trans-tetra-dec-2-enoyl-ACP + H2O in the cytosol. 13-methyl-3-hydroxy-tetra-decanoyl-ACP hydro-lyase (EC 4.2.1.59), no gene assigned. MetaNetX MNXR27676.
- 13-methyl-trans-tetra-dec-2-enoyl-ACP + H+ + NADH => 13-methyl-tetra-decanoyl-ACP + NAD+ in the cytosol. 13-methyl-trans-tetra-dec-2-enoyl-ACPNAD+ oxidoreductase (A-specific) (EC 1.3.1.9), no gene assigned. MetaNetX MNXR27717.
- 13-methyl-tetra-decanoyl-ACP + H+ + Malonyl-[acyl-carrier protein] => 15-methyl-3-oxo-hexa-decanoyl-ACP + acyl carrier protein + CO2 in the cytosol. 13-methyl-tetra-decanoyl-ACPmalonyl-[acyl-carrier-protein] C-acyltransferase (decarboxylating) (EC 2.3.1.41), encoded by AC1_RS10685 and AC1_RS10670. MetaNetX MNXR47566.
- 15-methyl-3-oxo-hexa-decanoyl-ACP + H+ + NADPH <=> 15-methyl-3-hydroxy-hexa-decanoyl-ACP + NADP+ in the cytosol. 15-methyl-3-oxo-hexa-decanoyl-ACPNADP+ oxidoreductase (EC 1.1.1.100), encoded by AC1_RS00185 or AC1_RS10680 or AC1_RS04430. MetaNetX MNXR27679.
- 15-methyl-3-hydroxy-hexa-decanoyl-ACP => 15-methyl-trans-hexa-dec-2-enoyl-ACP + H2O in the cytosol. 15-methyl-3-hydroxy-hexa-decanoyl-ACP hydro-lyase (EC 4.2.1.59), no gene assigned. MetaNetX MNXR27680.
- 15-methyl-trans-hexa-dec-2-enoyl-ACP + H+ + NADH => 15-methyl-hexa-decanoyl-ACP + NAD+ in the cytosol. 15-methyl-trans-hexa-dec-2-enoyl-ACPNAD+ oxidoreductase (A-specific) (EC 1.3.1.9), no gene assigned. MetaNetX MNXR27718.
- 2-methylbutanoyl-ACP,2-methylbutyryl-ACP + H+ + Malonyl-[acyl-carrier protein] => 4-methyl-3-oxo-hexanoyl-ACP + acyl carrier protein + CO2 in the cytosol. 4-methyl-3-oxo-hexanoyl-ACPmalonyl-[acyl-carrier-protein] C-acyltransferase (decarboxylating) (EC 2.3.1.41), encoded by AC1_RS10670 and AC1_RS10685. MetaNetX MNXR47554.
- 4-methyl-3-oxo-hexanoyl-ACP + H+ + NADPH <=> 4-methyl-3-hydroxy-hexanoyl-ACP + NADP+ in the cytosol. 4-methyl-3-oxo-hexanoyl-ACPNADP+ oxidoreductase (EC 1.1.1.100), encoded by AC1_RS10680 or AC1_RS04430 or AC1_RS00185. MetaNetX MNXR27634.
- 4-methyl-3-hydroxy-hexanoyl-ACP => 4-methyl-trans-hex-2-enoyl-ACP + H2O in the cytosol. 4-methyl-3-hydroxy-hexanoyl-ACP hydro-lyase (EC 4.2.1.59), no gene assigned. MetaNetX MNXR27635.
- 4-methyl-trans-hex-2-enoyl-ACP + H+ + NADH => 4-methyl-hexanoyl-ACP + NAD+ in the cytosol. 4-methyl-trans-hex-2-enoyl-ACPNAD+ oxidoreductase (A-specific) (EC 1.3.1.9), no gene assigned. MetaNetX MNXR27707.
- 4-methyl-hexanoyl-ACP + H+ + Malonyl-[acyl-carrier protein] => 6-methyl-3-oxo-octanoyl-ACP + acyl carrier protein + CO2 in the cytosol. 4-methyl-hexanoyl-ACPmalonyl-[acyl-carrier-protein] C-acyltransferase (decarboxylating) (EC 2.3.1.41), encoded by AC1_RS10685 and AC1_RS10670. MetaNetX MNXR47555.
- 6-methyl-3-oxo-octanoyl-ACP + H+ + NADPH <=> 6-methyl-3-hydroxy-octanoyl-ACP + NADP+ in the cytosol. 6-methyl-3-oxo-octanoyl-ACPNADP+ oxidoreductase (EC 1.1.1.100), encoded by AC1_RS00185 or AC1_RS10680 or AC1_RS04430. MetaNetX MNXR27638.
- 6-methyl-3-hydroxy-octanoyl-ACP => 6-methyl-trans-oct-2-enoyl-ACP + H2O in the cytosol. 6-methyl-3-hydroxy-octanoyl-ACP hydro-lyase (EC 4.2.1.59), no gene assigned. MetaNetX MNXR27639.
- 6-methyl-trans-oct-2-enoyl-ACP + H+ + NADH => 6-methyl-octanoyl-ACP + NAD+ in the cytosol. 6-methyl-trans-oct-2-enoyl-ACPNAD+ oxidoreductase (A-specific) (EC 1.3.1.9), no gene assigned. MetaNetX MNXR27708.
- 6-methyl-octanoyl-ACP + H+ + Malonyl-[acyl-carrier protein] => 8-methyl-3-oxo-decanoyl-ACP + acyl carrier protein + CO2 in the cytosol. 6-methyl-octanoyl-ACPmalonyl-[acyl-carrier-protein] C-acyltransferase (decarboxylating) (EC 2.3.1.41), encoded by AC1_RS10670 and AC1_RS10685. MetaNetX MNXR47556.
- 8-methyl-3-oxo-decanoyl-ACP + H+ + NADPH <=> 8-methyl-3-hydroxy-decanoyl-ACP + NADP+ in the cytosol. 8-methyl-3-oxo-decanoyl-ACPNADP+ oxidoreductase (EC 1.1.1.100), encoded by AC1_RS00185 or AC1_RS04430 or AC1_RS10680. MetaNetX MNXR27642.
- 8-methyl-3-hydroxy-decanoyl-ACP => 8-methyl-trans-dec-2-enoyl-ACP + H2O in the cytosol. 8-methyl-3-hydroxy-decanoyl-ACP hydro-lyase (EC 4.2.1.59), no gene assigned. MetaNetX MNXR27643.
- 8-methyl-trans-dec-2-enoyl-ACP + H+ + NADH => 8-methyl-decanoyl-ACP + NAD+ in the cytosol. 8-methyl-trans-dec-2-enoyl-ACPNAD+ oxidoreductase (A-specific) (EC 1.3.1.9), no gene assigned. MetaNetX MNXR27709.
- 8-methyl-decanoyl-ACP + H+ + Malonyl-[acyl-carrier protein] => 10-methyl-3-oxo-dodecanoyl-ACP + acyl carrier protein + CO2 in the cytosol. 8-methyl-decanoyl-ACPmalonyl-[acyl-carrier-protein] C-acyltransferase (decarboxylating) (EC 2.3.1.41), encoded by AC1_RS10670 and AC1_RS10685. MetaNetX MNXR47557.
- 10-methyl-3-oxo-dodecanoyl-ACP + H+ + NADPH <=> 10-methyl-3-hydroxy-dodecanoyl-ACP + NADP+ in the cytosol. 10-methyl-3-oxo-dodecanoyl-ACPNADP+ oxidoreductase (EC 1.1.1.100), encoded by AC1_RS00185 or AC1_RS10680 or AC1_RS04430. MetaNetX MNXR27646.
- 10-methyl-3-hydroxy-dodecanoyl-ACP => 10-methyl-trans-dodec-2-enoyl-ACP + H2O in the cytosol. 10-methyl-3-hydroxy-dodecanoyl-ACP hydro-lyase (EC 4.2.1.59), no gene assigned. MetaNetX MNXR27647.
- 10-methyl-trans-dodec-2-enoyl-ACP + H+ + NADH => 10-methyl-dodecanoyl-ACP + NAD+ in the cytosol. 10-methyl-trans-dodec-2-enoyl-ACPNAD+ oxidoreductase (A-specific) (EC 1.3.1.9), no gene assigned. MetaNetX MNXR27710.
- 10-methyl-dodecanoyl-ACP + H+ + Malonyl-[acyl-carrier protein] => 12-methyl-3-oxo-tetra-decanoyl-ACP + acyl carrier protein + CO2 in the cytosol. 10-methyl-dodecanoyl-ACPmalonyl-[acyl-carrier-protein] C-acyltransferase (decarboxylating) (EC 2.3.1.41), encoded by AC1_RS10685 and AC1_RS10670. MetaNetX MNXR47558.
- 12-methyl-3-oxo-tetra-decanoyl-ACP + H+ + NADPH <=> 12-methyl-3-hydroxy-tetra-decanoyl-ACP + NADP+ in the cytosol. 12-methyl-3-oxo-tetra-decanoyl-ACPNADP+ oxidoreductase (EC 1.1.1.100), encoded by AC1_RS10680 or AC1_RS04430 or AC1_RS00185. MetaNetX MNXR27650.
- 12-methyl-3-hydroxy-tetra-decanoyl-ACP => 12-methyl-trans-tetra-dec-2-enoyl-ACP + H2O in the cytosol. 12-methyl-3-hydroxy-tetra-decanoyl-ACP hydro-lyase (EC 4.2.1.59), no gene assigned. MetaNetX MNXR27651.
- 12-methyl-trans-tetra-dec-2-enoyl-ACP + H+ + NADH => 12-methyl-tetra-decanoyl-ACP + NAD+ in the cytosol. 12-methyl-trans-tetra-dec-2-enoyl-ACPNAD+ oxidoreductase (A-specific) (EC 1.3.1.9), no gene assigned. MetaNetX MNXR27711.
- 12-methyl-tetra-decanoyl-ACP + H+ + Malonyl-[acyl-carrier protein] => 14-methyl-3-oxo-hexa-decanoyl-ACP + acyl carrier protein + CO2 in the cytosol. 12-methyl-tetra-decanoyl-ACPmalonyl-[acyl-carrier-protein] C-acyltransferase (decarboxylating) (EC 2.3.1.41), encoded by AC1_RS10670 and AC1_RS10685. MetaNetX MNXR47559.
- 14-methyl-3-oxo-hexa-decanoyl-ACP + H+ + NADPH <=> 14-methyl-3-hydroxy-hexa-decanoyl-ACP + NADP+ in the cytosol. 14-methyl-3-oxo-hexa-decanoyl-ACPNADP+ oxidoreductase (EC 1.1.1.100), encoded by AC1_RS00185 or AC1_RS10680 or AC1_RS04430. MetaNetX MNXR27654.
- 14-methyl-3-hydroxy-hexa-decanoyl-ACP => 14-methyl-trans-hexa-dec-2-enoyl-ACP + H2O in the cytosol. 14-methyl-3-hydroxy-hexa-decanoyl-ACP hydro-lyase (EC 4.2.1.59), no gene assigned. MetaNetX MNXR27655.
- 14-methyl-trans-hexa-dec-2-enoyl-ACP + H+ + NADH => 14-methyl-hexa-decanoyl-ACP + NAD+ in the cytosol. 14-methyl-trans-hexa-dec-2-enoyl-ACPNAD+ oxidoreductase (A-specific) (EC 1.3.1.9), no gene assigned. MetaNetX MNXR27712.
- 4-methyl-pentanoyl-ACP + H+ + Malonyl-[acyl-carrier protein] => 6-methyl-3-oxo-heptanoyl-ACP + acyl carrier protein + CO2 in the cytosol. 4-methyl-pentanoyl-ACPmalonyl-[acyl-carrier-protein] C-acyltransferase (decarboxylating) (EC 2.3.1.41), encoded by AC1_RS10670 and AC1_RS10685. MetaNetX MNXR47569.
- 6-methyl-3-oxo-heptanoyl-ACP + H+ + NADPH <=> 6-methyl-3-hydroxy-heptanoyl-ACP + NADP+ in the cytosol. 6-methyl-3-oxo-heptanoyl-ACPNADP+ oxidoreductase (EC 1.1.1.100), encoded by AC1_RS10680 or AC1_RS04430 or AC1_RS00185. MetaNetX MNXR27688.
- 6-methyl-heptanoyl-ACP + H+ + Malonyl-[acyl-carrier protein] => 8-methyl-3-oxo-nonanoyl-ACP + acyl carrier protein + CO2 in the cytosol. 6-methyl-heptanoyl-ACPmalonyl-[acyl-carrier-protein] C-acyltransferase (decarboxylating) (EC 2.3.1.41), encoded by AC1_RS10670 and AC1_RS10685. MetaNetX MNXR47570.
- 8-methyl-3-oxo-nonanoyl-ACP + H+ + NADPH <=> 8-methyl-3-hydroxy-nonanoyl-ACP + NADP+ in the cytosol. 8-methyl-3-oxo-nonanoyl-ACPNADP+ oxidoreductase (EC 1.1.1.100), encoded by AC1_RS04430 or AC1_RS10680 or AC1_RS00185. MetaNetX MNXR27692.
- 8-methyl-nonanoyl-ACP + H+ + Malonyl-[acyl-carrier protein] => 10-methyl-3-oxo-undecanoyl-ACP + acyl carrier protein + CO2 in the cytosol. 8-methyl-nonanoyl-ACPmalonyl-[acyl-carrier-protein] C-acyltransferase (decarboxylating) (EC 2.3.1.41), encoded by AC1_RS10685 and AC1_RS10670. MetaNetX MNXR47571.
- 10-methyl-3-oxo-undecanoyl-ACP + H+ + NADPH <=> 10-methyl-3-hydroxy-undecanoyl-ACP + NADP+ in the cytosol. 10-methyl-3-oxo-undecanoyl-ACPNADP+ oxidoreductase (EC 1.1.1.100), encoded by AC1_RS10680 or AC1_RS04430 or AC1_RS00185. MetaNetX MNXR27696.
- (R)-3-hydroxybutanoyl-CoA(4-) <=> crotonoyl-CoA(4-) + H2O in the cytosol. 3-hydroxyacyl-CoA ((R)-3-hydroxybutanoyl-CoA) (EC 4.2.1.55), encoded by AC1_RS14760 or AC1_RS14340. MetaNetX MNXR154.
- (S)-3-hydroxybutanoyl-CoA(4-) <=> crotonoyl-CoA(4-) + H2O in the cytosol. 3-hydroxyacyl-CoA dehydratase (3-hydroxybutanoyl-CoA) (EC 4.2.1.17), no gene assigned. MetaNetX MNXR1863.
- Acetoacetyl-CoA + H+ + NADH <=> (S)-3-hydroxybutanoyl-CoA(4-) + NAD+ in the cytosol. 3-hydroxyacyl-CoA dehydrogenase (acetoacetyl-CoA) (EC 1.1.1.35), encoded by (unknown gene and AC1_RS14780) or AC1_RS14780. MetaNetX MNXR2899.
- 3-Oxohexanoyl-CoA + H+ + NADH <=> (S)-3-Hydroxyhexanoyl-CoA + NAD+ in the cytosol. 3-hydroxyacyl-CoA dehydrogenase (3-oxohexanoyl-CoA) (EC 1.1.1.35), encoded by (AC1_RS14780 and unknown gene) or AC1_RS14780. MetaNetX MNXR2901.
- 3-Oxooctanoyl-CoA + H+ + NADH <=> (S)-3-Hydroxyoctanoyl-CoA + NAD+ in the cytosol. 3-hydroxyacyl-CoA dehydrogenase (3-oxooctanoyl-CoA) (EC 1.1.1.35), encoded by (AC1_RS14780 and unknown gene) or AC1_RS14780. MetaNetX MNXR2902.
- 3-Oxodecanoyl-CoA + H+ + NADH <=> (S)-3-Hydroxydecanoyl-CoA + NAD+ in the cytosol. 3-hydroxyacyl-CoA dehydrogenase (3-oxodecanoyl-CoA) (EC 1.1.1.35), encoded by (unknown gene and AC1_RS14780) or AC1_RS14780. MetaNetX MNXR2903.
- 3-Oxododecanoyl-CoA + H+ + NADH <=> (S)-3-Hydroxydodecanoyl-CoA + NAD+ in the cytosol. 3-hydroxyacyl-CoA dehydrogenase (3-oxododecanoyl-CoA) (EC 1.1.1.35), encoded by (unknown gene and AC1_RS14780) or AC1_RS14780. MetaNetX MNXR2904.
- 3-Oxotetradecanoyl-CoA + H+ + NADH <=> (S)-3-Hydroxytetradecanoyl-CoA + NAD+ in the cytosol. 3-hydroxyacyl-CoA dehydrogenase (3-oxotetradecanoyl-CoA) (EC 1.1.1.35), encoded by (AC1_RS14780 and unknown gene) or AC1_RS14780. MetaNetX MNXR2905.
- 3-oxopalmitoyl-CoA(4-) + H+ + NADH <=> (S)-3-Hydroxyhexadecanoyl-CoA + NAD+ in the cytosol. 3-hydroxyacyl-CoA dehydrogenase (3-oxohexadecanoyl-CoA) (EC 1.1.1.35), encoded by (unknown gene and AC1_RS14780) or AC1_RS14780. MetaNetX MNXR2906.
- (2S,3S)-3-hydroxy-2-methylbutanoyl-CoA(4-) + NAD+ <=> 2-methylacetoacetyl-CoA(4-) + H+ + NADH in the cytosol. 3-hydroxyacyl-CoA dehydrogenase (2-Methylacetoacetyl-CoA) (EC 1.1.1.35), encoded by (AC1_RS14780 and unknown gene) or AC1_RS14780. MetaNetX MNXR2909.
- (3S)-3-Hydroxyadipyl-CoA + NAD+ => H+ + NADH + 3-Oxoadipyl-CoA in the cytosol. 3-hydroxyadipyl-CoA dehydrogenase (NADH) (EC 1.1.1.35), encoded by (AC1_RS14780 and unknown gene) or AC1_RS14780. MetaNetX MNXR60328.
- Acetyl-ACP + H+ + Malonyl-[acyl-carrier protein] => acyl carrier protein + Acetoacetyl-ACP + CO2 in the cytosol. beta-ketoacyl-ACP synthase (EC 2.3.1.41), encoded by AC1_RS10670 and AC1_RS10685. MetaNetX MNXR83172.
- Acetoacetyl-ACP + H+ + NADPH <=> (3R)-3-Hydroxyacyl-[acyl-carrier protein] + NADP+ in the cytosol. 3-oxoacyl-[acyl-carrier-protein] reductase (n-C4:0) (EC 1.1.1.100), encoded by AC1_RS10680 or AC1_RS04430 or AC1_RS00185. MetaNetX MNXR74285.
- (3R)-3-Hydroxyacyl-[acyl-carrier protein] => But-2-enoyl-[acyl-carrier protein] + H2O in the cytosol. 3-hydroxyacyl-[acyl-carrier-protein] dehydratase (n-C4:0) (EC 4.2.1.59), no gene assigned. MetaNetX MNXR71008.
- But-2-enoyl-[acyl-carrier protein] + H+ + NADH => Butyryl-ACP (n-C4:0ACP) + NAD+ in the cytosol. enoyl-[acyl-carrier-protein] reductase (NADH) (n-C4:0) (EC 1.3.1.9), no gene assigned.
- Butyryl-ACP (n-C4:0ACP) + H+ + Malonyl-[acyl-carrier protein] => 3-Oxohexanoyl-[acyl-carrier protein] + acyl carrier protein + CO2 in the cytosol. 3-oxoacyl-[acyl-carrier-protein] synthase (n-C6:0) (EC 2.3.1.41), encoded by AC1_RS10685 and AC1_RS10670. MetaNetX MNXR81385.
- 3-Oxohexanoyl-[acyl-carrier protein] + H+ + NADPH <=> (R)-3-Hydroxyhexanoyl-[acyl-carrier protein] + NADP+ in the cytosol. 3-oxoacyl-[acyl-carrier-protein] reductase (n-C6:0) (EC 1.1.1.100), encoded by AC1_RS10680 or AC1_RS04430 or AC1_RS00185. MetaNetX MNXR68190.
- (R)-3-Hydroxyhexanoyl-[acyl-carrier protein] => H2O + trans-Hex-2-enoyl-[acyl-carrier protein] in the cytosol. 3-hydroxyacyl-[acyl-carrier-protein] dehydratase (n-C6:0) (EC 4.2.1.59), no gene assigned. MetaNetX MNXR68177.
- H+ + NADH + trans-Hex-2-enoyl-[acyl-carrier protein] => Hexanoyl-ACP (n-C6:0ACP) + NAD+ in the cytosol. enoyl-[acyl-carrier-protein] reductase (NADH) (n-C6:0) (EC 1.3.1.9), no gene assigned. MetaNetX MNXR68780.
- H+ + Hexanoyl-ACP (n-C6:0ACP) + Malonyl-[acyl-carrier protein] => 3-Oxooctanoyl-[acyl-carrier protein] + acyl carrier protein + CO2 in the cytosol. 3-oxoacyl-[acyl-carrier-protein] synthase (n-C8:0) (EC 2.3.1.41), encoded by AC1_RS10670 and AC1_RS10685. MetaNetX MNXR81386.
- 3-Oxooctanoyl-[acyl-carrier protein] + H+ + NADPH <=> (R)-3-Hydroxyoctanoyl-[acyl-carrier protein] + NADP+ in the cytosol. 3-oxoacyl-[acyl-carrier-protein] reductase (n-C8:0) (EC 1.1.1.100), encoded by AC1_RS10680 or AC1_RS04430 or AC1_RS00185. MetaNetX MNXR68191.
- (R)-3-Hydroxyoctanoyl-[acyl-carrier protein] => H2O + trans-Oct-2-enoyl-[acyl-carrier protein] in the cytosol. 3-hydroxyacyl-[acyl-carrier-protein] dehydratase (n-C8:0) (EC 4.2.1.59), no gene assigned. MetaNetX MNXR68178.
- H+ + NADH + trans-Oct-2-enoyl-[acyl-carrier protein] => NAD+ + Octanoyl-ACP (n-C8:0ACP) in the cytosol. enoyl-[acyl-carrier-protein] reductase (NADH) (n-C8:0) (EC 1.3.1.9), no gene assigned. MetaNetX MNXR68782.
- H+ + Malonyl-[acyl-carrier protein] + Octanoyl-ACP (n-C8:0ACP) => 3-Oxodecanoyl-[acyl-carrier protein] + acyl carrier protein + CO2 in the cytosol. 3-oxoacyl-[acyl-carrier-protein] synthase (n-C10:0) (EC 2.3.1.41), encoded by AC1_RS10685 and AC1_RS10670. MetaNetX MNXR81380.
- 3-Oxodecanoyl-[acyl-carrier protein] + H+ + NADPH <=> (R)-3-Hydroxydecanoyl-[acyl-carrier protein] + NADP+ in the cytosol. 3-oxoacyl-[acyl-carrier-protein] reductase (n-C10:0) (EC 1.1.1.100), encoded by AC1_RS10680 or AC1_RS04430 or AC1_RS00185. MetaNetX MNXR68183.
- (R)-3-Hydroxydecanoyl-[acyl-carrier protein] => H2O + trans-Dec-2-enoyl-[acyl-carrier protein] in the cytosol. 3-hydroxyacyl-[acyl-carrier-protein] dehydratase (n-C10:0) (EC 4.2.1.59), no gene assigned. MetaNetX MNXR68167.
- H+ + NADH + trans-Dec-2-enoyl-[acyl-carrier protein] => Decanoyl-ACP (n-C10:0ACP) + NAD+ in the cytosol. enoyl-[acyl-carrier-protein] reductase (NADH) (n-C10:0) (EC 1.3.1.9), no gene assigned. MetaNetX MNXR68768.
- Decanoyl-ACP (n-C10:0ACP) + H+ + Malonyl-[acyl-carrier protein] => 3-Oxododecanoyl-[acyl-carrier protein] + acyl carrier protein + CO2 in the cytosol. 3-oxoacyl-[acyl-carrier-protein] synthase (n-C12:0) (EC 2.3.1.41), encoded by AC1_RS10685 and AC1_RS10670. MetaNetX MNXR81381.
- 3-Oxododecanoyl-[acyl-carrier protein] + H+ + NADPH <=> (R)-3-Hydroxydodecanoyl-[acyl-carrier protein] + NADP+ in the cytosol. 3-oxoacyl-[acyl-carrier-protein] reductase (n-C12:0) (EC 1.1.1.100), encoded by AC1_RS00185 or AC1_RS10680 or AC1_RS04430. MetaNetX MNXR68184.
- (R)-3-Hydroxydodecanoyl-[acyl-carrier protein] => H2O + trans-Dodec-2-enoyl-[acyl-carrier protein] in the cytosol. 3-hydroxyacyl-[acyl-carrier-protein] dehydratase (n-C12:0) (EC 4.2.1.59), no gene assigned. MetaNetX MNXR68168.
- H+ + NADH + trans-Dodec-2-enoyl-[acyl-carrier protein] => Dodecanoyl-ACP (n-C12:0ACP) + NAD+ in the cytosol. enoyl-[acyl-carrier-protein] reductase (NADH) (n-C12:0) (EC 1.3.1.9), no gene assigned. MetaNetX MNXR68770.
- Dodecanoyl-ACP (n-C12:0ACP) + H+ + Malonyl-[acyl-carrier protein] => 3-Oxotetradecanoyl-[acyl-carrier protein] + acyl carrier protein + CO2 in the cytosol. 3-oxoacyl-[acyl-carrier-protein] synthase (n-C14:0) (EC 2.3.1.41), encoded by AC1_RS10670 and AC1_RS10685. MetaNetX MNXR81382.
- 3-Oxotetradecanoyl-[acyl-carrier protein] + H+ + NADPH <=> (R)-3-Hydroxytetradecanoyl-[acyl-carrier protein] + NADP+ in the cytosol. 3-oxoacyl-[acyl-carrier-protein] reductase (n-C14:0) (EC 1.1.1.100), encoded by AC1_RS10680 or AC1_RS04430 or AC1_RS00185. MetaNetX MNXR68185.
- (R)-3-Hydroxytetradecanoyl-[acyl-carrier protein] => H2O + trans-Tetradec-2-enoyl-[acyl-carrier protein] in the cytosol. 3-hydroxyacyl-[acyl-carrier-protein] dehydratase (n-C14:0) (EC 4.2.1.59), no gene assigned. MetaNetX MNXR68170.
- H+ + NADH + trans-Tetradec-2-enoyl-[acyl-carrier protein] => Myristoyl-ACP (n-C14:0ACP) + NAD+ in the cytosol. enoyl-[acyl-carrier-protein] reductase (NADH) (n-C14:0) (EC 1.3.1.9), no gene assigned. MetaNetX MNXR68773.
- H+ + Malonyl-[acyl-carrier protein] + Myristoyl-ACP (n-C14:0ACP) => 3-Oxohexadecanoyl-[acyl-carrier protein] + acyl carrier protein + CO2 in the cytosol. 3-oxoacyl-[acyl-carrier-protein] synthase (n-C16:0) (EC 2.3.1.41), encoded by AC1_RS10670 and AC1_RS10685. MetaNetX MNXR81383.
- 3-Oxohexadecanoyl-[acyl-carrier protein] + H+ + NADPH <=> R-3-hydroxypalmitoyl-[acyl-carrier protein] + NADP+ in the cytosol. 3-oxoacyl-[acyl-carrier-protein] reductase (n-C16:0) (EC 1.1.1.100), encoded by AC1_RS04430 or AC1_RS10680 or AC1_RS00185. MetaNetX MNXR68186.
- R-3-hydroxypalmitoyl-[acyl-carrier protein] => H2O + trans-Hexadec-2-enoyl-[acyl-carrier protein] in the cytosol. 3-hydroxyacyl-[acyl-carrier-protein] dehydratase (n-C16:0) (EC 4.2.1.59), no gene assigned. MetaNetX MNXR68172.
- H+ + NADH + trans-Hexadec-2-enoyl-[acyl-carrier protein] => NAD+ + Palmitoyl-ACP (n-C16:0ACP) in the cytosol. enoyl-[acyl-carrier-protein] reductase (NADH) (n-C16:0) (EC 1.3.1.9), no gene assigned. MetaNetX MNXR74372.
- H+ + Malonyl-[acyl-carrier protein] + Palmitoyl-ACP (n-C16:0ACP) => 3-Oxooctadecanoyl-[acyl-carrier protein] + acyl carrier protein + CO2 in the cytosol. 3-oxoacyl-[acyl-carrier-protein] synthase (n-C18:0) (EC 2.3.1.41), encoded by AC1_RS10670 and AC1_RS10685. MetaNetX MNXR79893.
- 3-Oxooctadecanoyl-[acyl-carrier protein] + H+ + NADPH <=> (R)-3-Hydroxyoctadecanoyl-[acyl-carrier protein] + NADP+ in the cytosol. 3-oxoacyl-[acyl-carrier-protein] reductase (n-C18:0) (EC 1.1.1.100), encoded by AC1_RS10680 or AC1_RS04430 or AC1_RS00185. MetaNetX MNXR27735.
- (R)-3-Hydroxyoctadecanoyl-[acyl-carrier protein] => H2O + trans-octadec-2-enoyl-[acyl-carrier protein] in the cytosol. 3-hydroxyacyl-[acyl-carrier-protein] dehydratase (n-C18:0) (EC 4.2.1.59), no gene assigned. MetaNetX MNXR27736.
- H+ + NADH + trans-octadec-2-enoyl-[acyl-carrier protein] => NAD+ + Octadecanoyl-ACP (n-C18:0ACP) in the cytosol. enoyl-[acyl-carrier-protein] reductase (NADH) (n-C18:0) (EC 1.3.1.9), no gene assigned. MetaNetX MNXR27738.
- arachidyl coenzyme A + H2O <=> arachidate + CoA + H+ in the cytosol. Palmitoyl Coenzyme A Hydrolase, encoded by I6G60_RS09355. MetaNetX MNXR103462.

Genes: AC1_RS10680, AC1_RS04430, AC1_RS00185, AC1_RS10685, AC1_RS10670, AC1_RS14760, AC1_RS14340, AC1_RS14780, I6G60_RS09355

Subsystem: Fatty acid synthesis